Folate metabolism in Streptococcus agalactiae GB00115
Subsystem of AGORA2 Streptococcus agalactiae GB00115, a genome-scale metabolic model of Streptococcus agalactiae GB00115, version 2.01. It holds 29 reactions and 28 genes.

1. 4-amino-4-deoxychorismate synthase (ADCS), EC 2.6.1.85
   chorismate + L-glutamine => 4-amino-4-deoxychorismate + L-glutamate  (cytosol)
   Genes: 1154903.3.696_22.peg or 1154903.3.769_21.peg

2. 4-aminobenzoate synthase (ADCL), EC 4.1.3.38
   4-amino-4-deoxychorismate => 4-Aminobenzoate + H+ + Pyruvate  (cytosol)
   Genes: 1154903.3.696_22.peg

3. dihydropteroate synthase (DHPS), EC 2.5.1.15
   2-Amino-4-hydroxy-6-hydroxymethyl-7,8-dihydropteridine + 4-Aminobenzoate => Dihydropteroate + H2O  (cytosol)
   Genes: (SAG0312_RS113500 or folP [WP_000690157.1]) or aroA [WP_000772014.1]

4. dihydrofolate synthase (DHFS), EC 6.3.2.12
   ATP + Dihydropteroate + L-glutamate => ADP + 7,8-Dihydrofolate + H+ + phosphate  (cytosol)
   Genes: 1154903.3.1349_11_19.peg

5. dihydrofolate reductase (DHFOR2), EC 1.5.1.3
   7,8-Dihydrofolate + NADP+ <=> Folate + NADPH  (cytosol)
   Genes: SAG0312_RS111045 or QOR44_RS08795 [WP_000358400.1] or QOR44_RS06445 [WP_000166043.1]

6. Dihydrofolate Reductase (DHFR), EC 1.5.1.3
   7,8-Dihydrofolate + H+ + NADPH <=> NADP+ + 5,6,7,8-Tetrahydrofolate  (cytosol)
   Genes: 1154903.3.1856_12.peg

7. 5-Formyltetrahydrofolate:L-glutamate N-formiminotransferase (5MTHFGLUNFT)
   5-formyltetrahydrofolate(2-) + L-glutamate <=> H+ + N-Formyl-L-glutamate + 5,6,7,8-Tetrahydrofolate  (cytosol)
   Genes: fmt [WP_000163893.1] or SAG0312_RS111495

8. TetrahydrofolateL-glutamate gamma-ligase (ADP-forming) (FPGS_tm), EC 6.3.2.17
   ATP + L-glutamate + 5,6,7,8-Tetrahydrofolate => ADP + H+ + phosphate + Tetrahydrofolyl-[Glu](2)  (cytosol)
   Genes: 1154903.3.1349_11_19.peg

9. Formate-Tetrahydrofolate Ligase (FTHFL), EC 6.3.2.17
   ATP + Formate + 5,6,7,8-Tetrahydrofolate => 10-Formyltetrahydrofolate + ADP + phosphate  (cytosol)
   Genes: SAG0312_RS118410 or WP_000845311.1

10. Folylpolyglutamate Synthetase (10Fthf) (FPGS7), EC 6.3.2.17
   10-Formyltetrahydrofolate + ATP + 4 L-glutamate => 10-formyltetrahydrofolate-[Glu](5) + ADP + 3 H2O + H+ + phosphate  (cytosol)
   Genes: SAG0312_RS113490 and (WP_000222112.1 or SAG0312_RS113490)

11. Methenyltetrahydrofolate Cyclohydrolase (MTHFC), EC 3.5.4.9
   H2O + 5,10-Methenyltetrahydrofolate <=> 10-Formyltetrahydrofolate + H+  (cytosol)
   Genes: (SAG0312_RS118410 or WP_000845311.1) or (SAG0312_RS116045 and SAG0312_RS116045)

12. Glutamate formiminotransferase (EC 2.1.2.5) @ Glutamate formyltransferase (GLUFORT)
   5-Formiminotetrahydrofolate + L-glutamate <=> N-Formimidoyl-L-glutamate + H+ + 5,6,7,8-Tetrahydrofolate  (cytosol)
   Genes: fmt [WP_000163893.1] or SAG0312_RS111495

13. Glycine Cleavage System (GLYCL), EC 2.1.2.10
   Glycine + NAD+ + 5,6,7,8-Tetrahydrofolate => CO2 + 5,10-Methylenetetrahydrofolate + NADH + Ammonium  (cytosol)
   Genes: WP_000685108.1 or SAG0312_RS119820

14. methylenetetrahydrofolate reductase NADPH2 (METFR), EC 1.5.1.20
   5-Methyltetrahydrofolate + NADP+ <=> 2 H+ + 5,10-Methylenetetrahydrofolate + NADPH  (cytosol)
   Genes: SAG0312_RS112655

15. Methylenetetrahydrofolate Dehydrogenase (NADP) (MTHFD), EC 1.5.1.5
   5,10-Methylenetetrahydrofolate + NADP+ <=> 5,10-Methenyltetrahydrofolate + NADPH  (cytosol)
   Genes: SAG0312_RS116045 and SAG0312_RS116045

16. aminomethyltransferase (FOMETR)
   5-formyltetrahydrofolate(2-) + H+ <=> H2O + 5,10-Methenyltetrahydrofolate  (cytosol)
   Genes: SAG0312_RS119820 or WP_000685108.1

17. rxn03005 (THFHL)
   N2-Formyl-N1-(5-phospho-D-ribosyl)glycinamide + 2 H+ + 5,6,7,8-Tetrahydrofolate <=> N1-(5-Phospho-D-ribosyl)glycinamide + H2O + 5,10-Methenyltetrahydrofolate  (cytosol)
   Genes: SAG0312_RS119820 or WP_000685108.1

18. dihydropteroate synthase (FOLD3), EC 2.5.1.15
   2-Amino-4-hydroxy-6-hydroxymethyl-7,8-dihydropteridine diphosphate + 4-Aminobenzoate => Dihydropteroate + Diphosphate  (cytosol)
   Genes: 1154903.3.1347.peg

19. alkaline phosphatase (Dihydroneopterin) (AKP1), EC 3.1.3.1
   7,8-dihydroneopterin 3-triphosphate(4-) + 3 H2O => Dihydroneopterin + 2 H+ + 3 phosphate  (cytosol)
   Genes: WP_000721266.1

20. dihydroneopterin aldolase (DHNPA), EC 4.1.2.25
   Dihydroneopterin => 2-Amino-4-hydroxy-6-hydroxymethyl-7,8-dihydropteridine + glycolaldehyde  (cytosol)
   Genes: 1154903.3.1346_7.peg

21. 2-amino-4-hydroxy-6-hydroxymethyldihydropteridine diphosphokinase (HPPK), EC 2.7.6.3
   2-Amino-4-hydroxy-6-hydroxymethyl-7,8-dihydropteridine + ATP => 2-Amino-4-hydroxy-6-hydroxymethyl-7,8-dihydropteridine diphosphate + AMP + H+  (cytosol)
   Genes: 1154903.3.1345.peg

22. Meso-diaminopimelate D-dehydrogenase (DAPMDH), EC 1.4.1.16
   meso-2,6-Diaminoheptanedioate + H2O + NADP+ <=> H+ + L-2-Amino-6-oxopimelate + NADPH + Ammonium  (cytosol)
   Genes: WP_000200442.1

23. Dihydroneopterin triphosphate pyrophosphatase (DNTPPA), EC 3.6.1.-
   7,8-dihydroneopterin 3-triphosphate(4-) + H2O => Dihydroneopterin monophosphate + H+ + Diphosphate  (cytosol)

24. Dihydroneopterin monophosphate dephosphorylase (DNMPPA), EC 3.6.1.-
   Dihydroneopterin monophosphate + H2O => Dihydroneopterin + phosphate  (cytosol)

25. 5-Formethyltetrahydrofolate Cyclo-Ligase (FTHFCL), EC 6.3.3.2
   5-formyltetrahydrofolate(2-) + ATP => ADP + 5,10-Methenyltetrahydrofolate + phosphate  (cytosol)
   Genes: SAG0312_RS119090 or WP_000412418.1

26. GTP 7, 8-8, 9-Dihydrolase (r0120), EC 3.5.4.16
   GTP + H2O => Formamidopyrimidine nucleoside triphosphate  (cytosol)
   Genes: SAG0312_RS113495

27. Formamidopyrimidine Nucleoside Triphosphate 7, 8-8, 9-Dihydrolase (r0775), EC 3.5.4.16
   Formamidopyrimidine nucleoside triphosphate + H2O => 2,5-Diaminopyrimidine nucleoside triphosphate + Formate + H+  (cytosol)
   Genes: SAG0312_RS113495

28. GTP 7, 8-8, 9-Dihydrolase (r0777), EC 3.5.4.16
   2,5-Diaminopyrimidine nucleoside triphosphate => 2,5-Diamino-6-(5-triphosphoryl-3,4-trihydroxy-2-oxopentyl)- amino-4-oxopyrimidine  (cytosol)
   Genes: SAG0312_RS113495

29. 2-Amino-4-Hydroxy-6- (Erythro-1, 2, 3-Trihydroxypropyl) Dihydropteridine Triphosphate 7, 8-8, 9-Dihydrolase (r0708), EC 3.5.4.16
   7,8-dihydroneopterin 3-triphosphate(4-) + H2O => 2,5-Diamino-6-(5-triphosphoryl-3,4-trihydroxy-2-oxopentyl)- amino-4-oxopyrimidine  (cytosol)
   Genes: SAG0312_RS113495

Genes: fmt, SAG0312_RS111495, 1154903.3.696_22.peg, 1154903.3.769_21.peg, WP_000721266.1, WP_000200442.1, SAG0312_RS111045, QOR44_RS08795, QOR44_RS06445, 1154903.3.1856_12.peg, 1154903.3.1349_11_19.peg, 1154903.3.1346_7.peg, SAG0312_RS113500, folP, aroA, 1154903.3.1347.peg, SAG0312_RS119820, WP_000685108.1, SAG0312_RS113490, WP_000222112.1, SAG0312_RS119090, WP_000412418.1, SAG0312_RS118410, WP_000845311.1, 1154903.3.1345.peg, SAG0312_RS112655, SAG0312_RS116045, SAG0312_RS113495